Bacterial secretion system - Escherichia coli 55989 (EAEC)
KEGG pathway eck03070
Organism: Escherichia coli 55989 (EAEC) (Prokaryotes > Bacteria > Enterobacteria > Escherichia)
Genes are placed on KEGG's reference pathway by orthology. The organism may not use every step.
Class: Environmental Information Processing > Membrane transport

Gram-negative bacteria secrete a wide range of proteins whose functions include biogenesis of organelles, such as pilli and flagella, nutrient acquisition, virulence, and efflux of drugs and other toxins. Six distinct secretion systems have been shown to mediate protein export through the inner and outer membranes of Gram-negative bacteria. These pathways are highly conserved throughout the Gram-negative bacterial species. In Gram-positive bacteria, secreted proteins are commonly translocated across the single membrane by the Sec pathway or the two-arginine (Tat) pathway.

Genes
tolC (EC55989_3451): transport channel [K12340]
eprI (EC55989_3139): Putative Type III secretion EprI protein [K03221]
epsD (EC55989_3378): general secretion pathway protein D precursor [K02453]
yghF (EC55989_3379): putative secretion pathway protein, C-type protein [K02452]
epsF (EC55989_3376): General secretion pathway protein F [K02455]
EC55989_3375: putative general secretion pathway protein G precursor (epsG-like) [K02456]
conserved hypothetical protein (EC55989_3374): putative exported protein [K02457]
EC55989_3373: putative type II secretion protein (GspI-like) [K02458]
conserved hypothetical protein (EC55989_3372): putative exported protein [K02459]
EC55989_3371: putative type II secretion protein (GspK-like) [K02460]
yghE (EC55989_3370): putative secretion pathway protein, L-type protein [K02461]
yghD (EC55989_3369): putative secretion pathway M-type protein, membrane anchored [K02462]
epsE (EC55989_3377): general secretion pathway protein E [K02454; EC 7.4.2.8]
secD (EC55989_0417): SecYEG protein translocase auxillary subunit [K03072]
secF (EC55989_0418): SecYEG protein translocase auxillary subunit [K03074]
secE (EC55989_4465): preprotein translocase membrane subunit [K03073]
secG (EC55989_3593): preprotein translocase membrane subunit [K03075]
secY (EC55989_3716): preprotein translocase membrane subunit [K03076]
yajC (EC55989_0416): SecYEG protein translocase auxillary subunit [K03210]
yidC (EC55989_4176): cytoplasmic insertase into membrane protein, Sec system [K03217]
secA (EC55989_0094): preprotein translocase subunit, ATPase [K03070; EC 7.4.2.8]
secM (EC55989_0093): regulator of secA translation [K13301]
ftsY (EC55989_3872): fused Signal Recognition Particle (SRP) receptor: membrane binding protein; conserved hypothetical protein [K03110]
secB (EC55989_4076): protein export chaperone [K03071]
ffh (EC55989_2899): Signal Recognition Particle (SRP) component with 4.5S RNA (ffs) [K03106; EC 3.6.5.4]
tatA (EC55989_4313): TatABCE protein translocation system subunit [K03116]
tatB (EC55989_4314): TatABCE protein translocation system subunit [K03117]
tatC (EC55989_4315): TatABCE protein translocation system subunit [K03118]
tatE (EC55989_0619): TatABCE protein translocation system subunit [K03425]
conserved hypothetical protein (EC55989_0236): Function of protein is unknown [K11904]
EC55989_0560: putative Rhs element Vgr protein [K11904]
conserved hypothetical protein (EC55989_1588): Function of protein is unknown [K11904]
EC55989_3292: conserved hypothetical protein [K11904]
EC55989_3331: conserved hypothetical protein [K11904]
EC55989_0235: Conserved hypothetical protein Aec16 (Hcp-like) [K11903]
EC55989_3335: conserved hypothetical protein [K11903]
EC55989_0226: conserved hypothetical protein, putative lipoprotein [K11906]
EC55989_3320: conserved hypothetical protein [K11906]
EC55989_0220: IcmF-like protein [K11891]
conserved hypothetical protein (EC55989_3284): putative exported protein [K11891]
conserved hypothetical protein (EC55989_3325): putative membrane protein [K11891]
EC55989_0224: Putative membrane protein Aec26 [K11892]
EC55989_3285: conserved hypothetical protein [K11892]
conserved hypothetical protein (EC55989_3337): putative membrane protein [K11892]
EC55989_0223: putative ATP-dependent Clp proteinase Aec27 ATP-binding chain, with chaperone activity [K11907]
EC55989_3283: conserved hypothetical protein [K11907]
EC55989_3334: putative chaperone clpB [K11907]
